beta-Alanine metabolism in Bartonella henselae (strain ATCC 49882 / Houston 1)
Subsystem of Path2Models BMID000000140845, a genome-scale metabolic model of Bartonella henselae (strain ATCC 49882 / Houston 1). It holds 3 reactions and 2 genes.
The model assigns no subsystems; reactions are grouped by the KEGG pathway of their KEGG reaction, so a group may be only a fragment of its pathway. Arrows are two-way because the pipeline did not curate directions.

- H2O + 4-ammoniobutanal + NAD(+) ⇌ 2 H(+) + NADH(2-) + 4-aminobutanoate in the intracellular. 4-aminobutanal:NAD+ 1-oxidoreductase (EC 1.2.1.-, 1.2.1.19, 1.2.1.3), encoded by BH03830.
- H2O + 3-ammoniopropanal + NAD(+) ⇌ 2 H(+) + NADH(2-) + beta-alanine zwitterion in the intracellular. 3-aminopropanal:NAD+ oxidoreductase (EC 1.2.1.-, 1.2.1.19, 1.2.1.3, 1.2.1.5, 1.2.1.8), encoded by BH03830.
- H(+) + diphosphate(3-) + AMP + (R)-pantothenate ⇌ beta-alanine zwitterion + ATP + (R)-pantoate in the intracellular. (R)-Pantoate:beta-alanine ligase (AMP-forming) (EC 6.3.2.1), encoded by BH05120.